A KEGG organism pathway
Organism: Francisella tularensis subsp. tularensis SCHU S4 (Prokaryotes > Bacteria > other Gammaproteobacteria > Francisella)
Derived from the reference map by orthology, which does not show that the pathway is active here.

Reaction sequence 1 (genes listed for only part of it)
1) L-Glutamate => L-Glutamyl-tRNA(Glu). tRNA(Glu) + L-Glutamate + ATP <=> L-Glutamyl-tRNA(Glu) + Diphosphate + AMP (R05578, EC 6.1.1.17). Catalysed by glutamyl-tRNA synthetase: gltX (FTT_0307).
2) L-Glutamyl-tRNA(Glu) => (S)-4-Amino-5-oxopentanoate. L-Glutamyl-tRNA(Glu) + NADPH + H+ <=> (S)-4-Amino-5-oxopentanoate + tRNA(Glu) + NADP+ (R04109, EC 1.2.1.70). Catalysed by glutamyl-tRNA reductase: hemA (FTT_0167).
3) (S)-4-Amino-5-oxopentanoate => 5-Aminolevulinate. 5-Aminolevulinate <=> (S)-4-Amino-5-oxopentanoate (R02272, EC 5.4.3.8). Catalysed by glutamate-1-semialdehyde 2,1-aminomutase: hemL (FTT_0927).
4) 5-Aminolevulinate => Porphobilinogen. 2 5-Aminolevulinate <=> Porphobilinogen + 2 H2O (R00036, EC 4.2.1.24). Catalysed by porphobilinogen synthase: hemB (FTT_0462).
5) Porphobilinogen => Hydroxymethylbilane. 4 Porphobilinogen + H2O <=> Hydroxymethylbilane + 4 Ammonia (R00084, EC 2.5.1.61). Catalysed by hydroxymethylbilane synthase: hemC (FTT_0259).
6) Hydroxymethylbilane => Uroporphyrinogen III. Hydroxymethylbilane <=> Uroporphyrinogen III + H2O (R03165, EC 4.2.1.75). Catalysed by uroporphyrinogen-III synthase: hemD (FTT_1408c).
7) Uroporphyrinogen III => Coproporphyrinogen III. Uroporphyrinogen III <=> Coproporphyrinogen III + 4 CO2 (R03197, EC 4.1.1.37). Catalysed by uroporphyrinogen decarboxylase: hemE (FTT_0047).
8) Coproporphyrinogen III => Protoporphyrinogen IX. Coproporphyrinogen III + Oxygen <=> Protoporphyrinogen IX + 2 CO2 + 2 H2O (R03220, EC 1.3.3.3). Catalysed by coproporphyrinogen III oxidase: hemF (FTT_1063).
9) Protoporphyrinogen IX => Protoporphyrin. Reaction R03222 or R09489 or R12605. No gene is listed for this step.
10) Protoporphyrin => Heme. Protoporphyrin + Fe2+ <=> Heme + 2 H+ (R00310, EC 4.98.1.1). Catalysed by protoporphyrin/coproporphyrin ferrochelatase: hemH (FTT_1138).

Further reactions
* Coproporphyrin III => Fe-coproporphyrin III. Fe-coproporphyrin III + 2 H+ <=> Coproporphyrin III + Fe2+ (R11329, EC 4.99.1.9). Catalysed by protoporphyrin/coproporphyrin ferrochelatase: hemH.
* Uroporphyrinogen I => Coproporphyrinogen I. Uroporphyrinogen I <=> Coproporphyrinogen I + 4 CO2 (R04972, EC 4.1.1.37). Catalysed by uroporphyrinogen decarboxylase: hemE.
* Fe2+ => Fe3+. Oxygen + 4 Fe2+ + 4 H+ <=> 4 Fe3+ + 2 H2O (R00078, EC 1.16.3.1). Catalysed by bacterioferritin: FTT_1441.
* Heme => Heme O. Heme + H2O + trans,trans-Farnesyl diphosphate <=> Heme O + Diphosphate (R07411, EC 2.5.1.141). Catalysed by heme o synthase: cyoE (FTT_0285).

This pathway is Porphyrin metabolism - Francisella tularensis subsp. tularensis SCHU S4.
KEGG pathway ftu00860
Class: Metabolism > Metabolism of cofactors and vitamins

Porphyrins are a group of chemical compounds with the backbone ring structure consisting of four linked pyrrole units. Metal complexes of porphyrins, as well as those of corrinoids with the one-carbon shorter ring structure, play important biological roles. They include iron-containing heme, magnesium-containing chlorophyll, nickel-containing coenzyme F430 and cobalt-containing cobamide (such as vitamin B12 coenzyme) as shown in this map.
